One subsystem of EMBL GEMs Staphylococcus pettenkoferi FDAARGOS 288, a genome-scale metabolic model of Staphylococcus pettenkoferi FDAARGOS 288: 47 reactions and 15 genes.
The model file names no subsystems; reactions are grouped by the subsystem or pathway that their identifiers have in BiGG, VMH, KEGG or MetaCyc, so a group may be only a fragment of its pathway.

- 2-Acyl-sn-glycero-3-phosphoethanolamine (n-C12:0) [periplasm] → 2-Acyl-sn-glycero-3-phosphoethanolamine (n-C12:0) [cytosol]. 2-Acyl-sn-glycero-3-phosphoethanolamine (n-C12:0) transporter via facilitated diffusion (periplasm), no gene assigned.
- 2-Acyl-sn-glycero-3-phosphoethanolamine (n-C14:0) [periplasm] → 2-Acyl-sn-glycero-3-phosphoethanolamine (n-C14:0) [cytosol]. 2-Acyl-sn-glycero-3-phosphoethanolamine (n-C14:0) transporter via facilitated diffusion (periplasm), no gene assigned.
- 2-Acyl-sn-glycero-3-phosphoethanolamine (n-C14:1) [periplasm] → 2-Acyl-sn-glycero-3-phosphoethanolamine (n-C14:1) [cytosol]. 2-Acyl-sn-glycero-3-phosphoethanolamine (n-C14:1) transporter via facilitated diffusion (periplasm), no gene assigned.
- 2-Acyl-sn-glycero-3-phosphoethanolamine (n-C16:0) [periplasm] → 2-Acyl-sn-glycero-3-phosphoethanolamine (n-C16:0) [cytosol]. 2-Acyl-sn-glycero-3-phosphoethanolamine (n-C16:0) transporter via facilitated diffusion (periplasm), no gene assigned.
- 2-Acyl-sn-glycero-3-phosphoethanolamine (n-C16:1) [periplasm] → 2-Acyl-sn-glycero-3-phosphoethanolamine (n-C16:1) [cytosol]. 2-Acyl-sn-glycero-3-phosphoethanolamine (n-C16:1) transporter via facilitated diffusion (periplasm), no gene assigned.
- 2-Acyl-sn-glycero-3-phosphoethanolamine (n-C18:0) [periplasm] → 2-Acyl-sn-glycero-3-phosphoethanolamine (n-C18:0) [cytosol]. 2-Acyl-sn-glycero-3-phosphoethanolamine (n-C18:0) transporter via facilitated diffusion (periplasm), no gene assigned.
- 2-Acyl-sn-glycero-3-phosphoethanolamine (n-C18:1) [periplasm] → 2-Acyl-sn-glycero-3-phosphoethanolamine (n-C18:1) [cytosol]. 2-Acyl-sn-glycero-3-phosphoethanolamine (n-C18:1) transporter via facilitated diffusion (periplasm), no gene assigned.
- 2-Acyl-sn-glycero-3-phosphoglycerol (n-C14:1) [periplasm] → 2-Acyl-sn-glycero-3-phosphoglycerol (n-C14:1) [cytosol]. 2-Acyl-sn-glycero-3-phosphoglycerol (n-C14:1) transporter via facilitated diffusion (periplasm), no gene assigned.
- H+ [periplasm] + 2-Dehydro-D-gluconate [periplasm] → H+ [cytosol] + 2-Dehydro-D-gluconate [cytosol]. 2DHGLCNkt tpp, no gene assigned.
- H+ [periplasm] + 3-Oxoadipate [periplasm] ⇌ H+ [cytosol] + 3-Oxoadipate [cytosol]. 3OXOADPt LPAREN pp RPAREN, no gene assigned.
- H+ [periplasm] + 4-Hydroxyphenylacetate [periplasm] → H+ [cytosol] + 4-Hydroxyphenylacetate [cytosol]. 4 hydroxyphenylacetate transport in via proton symport periplasm, encoded by WP_002470948.1.
- Phosphoenolpyruvate [cytosol] + N-Acetylmuramate [periplasm] → N-acetylmuramate 6-phosphate [cytosol] + Pyruvate [cytosol]. N-acetylmuramate transport via PEP:Pyr PTS (periplasm), no gene assigned.
- L-Alanine [periplasm] + H+ [periplasm] → L-Alanine [cytosol] + H+ [cytosol]. L-alanine transport in via proton symport (periplasm), encoded by WP_088606386.1.
- Beta-Alanine [periplasm] + H+ [periplasm] → Beta-Alanine [cytosol] + H+ [cytosol]. Beta-alanine transport in via proton symport (periplasm), encoded by WP_088606386.1.
- Catechol [periplasm] ⇌ Catechol [cytosol]. Catechol transport via diffusion   periplasm, no gene assigned.
- ATP [cytosol] + H2O [cytosol] + Cys-Gly [periplasm] → ADP [cytosol] + Cys-Gly [cytosol] + H+ [cytosol] + Phosphate [cytosol]. L-Cysteinylglycine (Cys-Gly) transport via ABC system (periplasm), no gene assigned.
- CO2 [periplasm] ⇌ CO2 [cytosol]. CO2 transporter via diffusion (periplasm), spontaneous (no gene).
- L-Carnitine [periplasm] + H+ [periplasm] ⇌ L-Carnitine [cytosol] + H+ [cytosol]. L-carnitine outward transport (H+ antiport), no gene assigned.
- D-Alanine [periplasm] + H+ [periplasm] → D-Alanine [cytosol] + H+ [cytosol]. D-alanine transport in via proton symport (periplasm), encoded by WP_088606386.1.
- H+ [periplasm] + D-Serine [periplasm] → H+ [cytosol] + D-Serine [cytosol]. D-serine transport in via proton symport (periplasm), encoded by WP_088606386.1.
- Fe2+ [cytosol] + H+ [periplasm] + Potassium [periplasm] → H+ [cytosol] + Potassium [cytosol] + Fe2+ [periplasm]. Iron(II) transport out via antiport (periplasm), no gene assigned.
- ATP [cytosol] + H2O [cytosol] + Glycerophosphoglycerol [periplasm] → ADP [cytosol] + Glycerophosphoglycerol [cytosol] + H+ [cytosol] + Phosphate [cytosol]. Sn-glycerol-3-phosphoglycerol transport via ABC system (periplasm), no gene assigned.
- D-Galactarate [periplasm] + H+ [periplasm] ⇌ D-Galactarate [cytosol] + H+ [cytosol]. D-galactarte transport via proton symport, reversible (periplasm), encoded by WP_088606462.1.
- D-Glucarate [periplasm] + H+ [periplasm] ⇌ D-Glucarate [cytosol] + H+ [cytosol]. D-glucarate transport via proton symport, reversible (periplasm), encoded by WP_088606462.1.
- L-Glutamate [periplasm] + H+ [periplasm] ⇌ L-Glutamate [cytosol] + H+ [cytosol]. L-glutamate transport via proton symport, reversible (periplasm), no gene assigned.
- Glycine [periplasm] + H+ [periplasm] → Glycine [cytosol] + H+ [cytosol]. Glycine transport in via proton symport (periplasm), encoded by WP_088606386.1.
- ATP [cytosol] + Reduced glutathione [cytosol] + H2O [cytosol] → ADP [cytosol] + H+ [cytosol] + Phosphate [cytosol] + Reduced glutathione [periplasm]. Glutathione export via ABC system (cytoplasm to periplasm), encoded by WP_002472615.1 and WP_088606660.1.
- H2O [periplasm] ⇌ H2O [cytosol]. H2O transport via diffusion (periplasm), spontaneous (no gene).
- Myo-Inositol [periplasm] + Sodium [periplasm] → Myo-Inositol [cytosol] + Sodium [cytosol]. Na+/myo-inositol symporter (periplasm), encoded by WP_002471420.1.
- L-alanine-L-glutamate [periplasm] + H+ [periplasm] → L-alanine-L-glutamate [cytosol] + H+ [cytosol]. L-alanyl-L-glutamate transport in via proton symport (periplasm), encoded by WP_002471819.1 or WP_088606577.1.
- Melibiose [cytosol] + H+ [periplasm] → H+ [cytosol] + Melibiose [periplasm]. Melibiose transport in via antiport (periplasm), encoded by WP_088606564.1.
- ATP [cytosol] + H2O [cytosol] + Phosphatidylethanolamine (didodecanoyl, n-C12:0) [cytosol] → ADP [cytosol] + H+ [cytosol] + Phosphate [cytosol] + Phosphatidylethanolamine (didodecanoyl, n-C12:0) [periplasm]. Phosphatidylethanolamine transport via ABC system (n-C12:0, periplasm), encoded by WP_002472553.1 or WP_002473020.1 or WP_088606575.1.
- ATP [cytosol] + H2O [cytosol] + Phosphatidylethanolamine (ditetradecanoyl, n-C14:0) [cytosol] → ADP [cytosol] + H+ [cytosol] + Phosphate [cytosol] + Phosphatidylethanolamine (ditetradecanoyl, n-C14:0) [periplasm]. Phosphatidylethanolamine transport via ABC system (n-C14:0, periplasm), encoded by WP_002472553.1 or WP_002473020.1.
- ATP [cytosol] + H2O [cytosol] + Phosphatidylethanolamine (ditetradec-7-enoyl, n-C14:1) [cytosol] → ADP [cytosol] + H+ [cytosol] + Phosphate [cytosol] + Phosphatidylethanolamine (ditetradec-7-enoyl, n-C14:1) [periplasm]. Phosphatidylethanolamine transport via ABC system (n-C14:1, periplasm), encoded by WP_002472553.1 or WP_002473020.1.
- ATP [cytosol] + H2O [cytosol] + Phosphatidylethanolamine (dihexadecanoyl, n-C16:0) [cytosol] → ADP [cytosol] + H+ [cytosol] + Phosphate [cytosol] + Phosphatidylethanolamine (dihexadecanoyl, n-C16:0) [periplasm]. Phosphatidylethanolamine transport via ABC system (n-C16:0, periplasm), encoded by WP_002472553.1 or WP_002473020.1 or WP_088606575.1.
- ATP [cytosol] + H2O [cytosol] + Phosphatidylethanolamine (dihexadec-9enoyl, n-C16:1) [cytosol] → ADP [cytosol] + H+ [cytosol] + Phosphate [cytosol] + Phosphatidylethanolamine (dihexadec-9enoyl, n-C16:1) [periplasm]. Phosphatidylethanolamine transport via ABC system (n-C16:1, periplasm), encoded by WP_002472553.1 or WP_002473020.1 or WP_088606575.1.
- ATP [cytosol] + H2O [cytosol] + Phosphatidylethanolamine (dioctadecanoyl, n-C18:0) [cytosol] → ADP [cytosol] + H+ [cytosol] + Phosphate [cytosol] + Phosphatidylethanolamine (dioctadecanoyl, n-C18:0) [periplasm]. Phosphatidylethanolamine transport via ABC system (n-C18:0, periplasm), encoded by WP_002472553.1 or WP_002473020.1 or WP_088606575.1.
- ATP [cytosol] + H2O [cytosol] + Phosphatidylethanolamine (dioctadec-11-enoyl, n-C18:1) [cytosol] → ADP [cytosol] + H+ [cytosol] + Phosphate [cytosol] + Phosphatidylethanolamine (dioctadec-11-enoyl, n-C18:1) [periplasm]. Phosphatidylethanolamine transport via ABC system (n-C18:1, periplasm), encoded by WP_002472553.1 or WP_002473020.1 or WP_088606575.1.
- ATP [cytosol] + H2O [cytosol] + Phosphatidylglycerol (ditetradec-7-enoyl, n-C14:1) [cytosol] → ADP [cytosol] + H+ [cytosol] + Phosphate [cytosol] + Phosphatidylglycerol (ditetradec-7-enoyl, n-C14:1) [periplasm]. Phosphatidylglycerol transport via ABC system (n-C14:1, periplasm), encoded by WP_002472553.1 or WP_002473020.1.
- ATP [cytosol] + H2O [cytosol] + Salmochelin-S4 [cytosol] → ADP [cytosol] + H+ [cytosol] + Phosphate [cytosol] + Salmochelin-S4 [periplasm]. Salmochelin S4 transport via ABC system periplasm, no gene assigned.
- Salmochelin-SX [periplasm] ⇌ Salmochelin-SX [cytosol]. Salmochelin SX facilitated transport periplasm, no gene assigned.
- L-Arabinose [periplasm] + H+ [periplasm] ⇌ L-Arabinose [cytosol] + H+ [cytosol]. L-arabinose transport via proton symport (periplasm), encoded by I6I28_RS05110.
- L-Arabinose [cytosol] + H+ [periplasm] → H+ [cytosol] + L-Arabinose [periplasm]. L-arabinose transport via proton antiport (periplasm), encoded by WP_088606564.1.
- H+ [periplasm] + D Arabinose [periplasm] → H+ [cytosol] + D Arabinose [cytosol]. D-arabinose transport via proton symport (periplasm), encoded by I6I28_RS05110.
- H+ [periplasm] + D Arabinose [cytosol] → H+ [cytosol] + D Arabinose [periplasm]. D-arabinose transport via proton antiport (periplasm), encoded by WP_002471755.1 or WP_088606564.1.
- Lactose [cytosol] + H+ [periplasm] → H+ [cytosol] + Lactose [periplasm]. Lactose transport via proton aniport (periplasm), encoded by WP_002472528.1 or WP_088606564.1.
- H+ [periplasm] + Lactose [periplasm] ⇌ H+ [cytosol] + Lactose [cytosol]. Lactose transport via proton symport (periplasm), no gene assigned.

Subsystem: Transport, Inner Membrane